R. opacus PD630 (LBLQMM/RhodococcusGSM): Cell wall
Organism: an organism or community that the file does not name
8 reactions and 1 gene.
The model file names no subsystems; reactions are grouped by the subsystem or pathway that their identifiers have in BiGG, VMH, KEGG or MetaCyc, so a group may be only a fragment of its pathway.

1. Lipoteichoic acid synthesis  n24   linked  glucose substituted
   2400 UDPglucose + 2400 CDPglycerol + Diglucosyl 1 2 diacylglycerol => 2400 CMP + 4800 H+ + 2400 UDP + Lipoteichoic acid n24 linked glucose substituted  (cytosol)

2. Lipoteichoic acid synthesis  n24   linked  N acetylglucosamine substituted
   2400 UDP-N-acetyl-D-glucosamine + 2400 CDPglycerol + Diglucosyl 1 2 diacylglycerol => 2400 CMP + 4800 H+ + 2400 UDP + Lipoteichoic acid n24 linked N acetyl D glucosamine  (cytosol)

3. Lipoteichoic acid synthesis  n24   unliked  D alanine substituted
   2400 D-Alanine + 2400 ATP + 2400 H2O + 2400 CDPglycerol + Diglucosyl 1 2 diacylglycerol => 2400 AMP + 2400 CMP + 4800 H+ + 2400 Diphosphate + Lipoteichoic acid n24 linked D alanine substituted  (cytosol)

4. Lipoteichoic acid synthesis  n24   linked  unsubstituted
   2400 CDPglycerol + Diglucosyl 1 2 diacylglycerol => 2400 CMP + 2400 H+ + Lipoteichoic acid n24 linked unsubstituted  (cytosol)

5. Peptidoglycan subunit synthesis
   Undecaprenyl-diphospho-N-acetylmuramoyl-(N-acetylglucosamine)-L-ala-D-glu-meso-2,6-diaminopimeloyl-D-ala-D-ala => H+ + Undecaprenyl diphosphate + Peptidoglycan subunit of Bacillus subtilis  (cytosol)

6. Glycerol teichoic acid  n45   unlinked  unsubstituted
   UDP-N-acetyl-D-glucosamine + UDP-N-acetyl-D-mannosamine + 45 CDPglycerol => 45 CMP + 46 H+ + UDP + UMP + Glycerol teichoic acid n45 unlinked unsubstituted  (cytosol)
   Genes: WP_005248784.1

7. Glycerol teichoic acid  n45   unlinked  D ala substituted
   45 D-Alanine + 45 ATP + 45 H2O + UDP-N-acetyl-D-glucosamine + UDP-N-acetyl-D-mannosamine + 45 CDPglycerol => 45 AMP + 45 CMP + 91 H+ + 45 Diphosphate + UDP + UMP + Glycerol teichoic acid n45 unlinked D ala substituted  (cytosol)
   Genes: WP_005248784.1

8. Glycerol teichoic acid  n45   unlinked  glucose substituted
   H2O + UDP-N-acetyl-D-glucosamine + UDP-N-acetyl-D-mannosamine + 45 UDPglucose + 45 CDPglycerol => 45 CMP + 91 H+ + 46 UDP + UMP + Glycerol teichoic acid n45 unlinked glucose substituted  (cytosol)
   Genes: WP_005248784.1